EMBL GEMs Roseburia hominis A2 183: Folate Metabolism
Organism: Roseburia hominis A2 183
13 reactions and 6 genes.
The model file names no subsystems; reactions are grouped by the subsystem or pathway that their identifiers have in BiGG, VMH, KEGG or MetaCyc, so a group may be only a fragment of its pathway.

1. Alkaline phosphatase  Dihydroneopterin (AKP1), EC 3.1.3.1
   2-Amino-4-hydroxy-6-(erythro-1,2,3-trihydroxypropyl)dihydropteridine triphosphate + 3 H2O -> Dihydroneopterin + 2 H+ + 3 Phosphate  (cytosol)

2. Formate-tetrahydrofolate ligase (FTHFLi), EC 6.3.4.3
   ATP + Formate + 5,6,7,8-Tetrahydrofolate -> 10-Formyltetrahydrofolate + ADP + Phosphate  (cytosol)
   Genes: WP_014079713.1 or WP_014079714.1

3. Methenyltetrahydrofolate cyclohydrolase (MTHFC), EC 3.5.4.9
   H2O + 5,10-Methenyltetrahydrofolate <-> 10-Formyltetrahydrofolate + H+  (cytosol)
   Genes: WP_014079713.1 or WP_014079714.1

4. Glycolaldehyde dehydrogenase (GCALDD), EC 1.2.1.21
   Glycolaldehyde + H2O + NAD+ -> Glycolate + 2 H+ + NADH  (cytosol)

5. Methylenetetrahydrofolate dehydrogenase (NADP) (MTHFD), EC 1.5.1.5
   5,10-Methylenetetrahydrofolate + NADP+ <-> 5,10-Methenyltetrahydrofolate + NADPH  (cytosol)
   Genes: WP_014079713.1

6. Tetrahydrofolate aminomethyltransferase (THFAT), EC 2.1.2.10
   H2O + 5,10-Methenyltetrahydrofolate -> 5-Formyltetrahydrofolate + H+  (cytosol)
   Genes: WP_044024681.1

7. 5 formethyltetrahydrofolate cyclo ligase (FTHFCL), EC 6.3.3.2
   5-Formyltetrahydrofolate + ATP -> ADP + 5,10-Methenyltetrahydrofolate + Phosphate  (cytosol)
   Genes: WP_014079815.1

8. Methylenetetrahydrofolate dehydrogenase  NAD (MTHFD2i), EC 1.5.1.15
   5,10-Methylenetetrahydrofolate + NAD+ -> 5,10-Methenyltetrahydrofolate + NADH  (cytosol)

9. 5,10-methylenetetrahydrofolate reductase (NADH) (MTHFR2), EC 1.5.1.20
   2 H+ + 5,10-Methylenetetrahydrofolate + NADH -> 5-Methyltetrahydrofolate + NAD+  (cytosol)
   Genes: WP_014079440.1

10. 5,10-methylenetetrahydrofolate reductase (NADH) (MTHFR2_1), EC 1.5.1.20
   H+ + 5,10-Methylenetetrahydrofolate + NADH -> 5-Methyltetrahydrofolate + NAD+  (cytosol)
   Genes: WP_014079440.1

11. 5 10 methylenetetrahydrofolatereductase  NADPH (MTHFR3), EC 1.5.1.20
   2 H+ + 5,10-Methylenetetrahydrofolate + NADPH -> 5-Methyltetrahydrofolate + NADP+  (cytosol)
   Genes: WP_014079440.1

12. Dihydrofolate reductase (DHFOR2)
   7,8-Dihydrofolate + NADP+ <-> NADPH + Folate  (cytosol)
   Genes: WP_014079057.1

13. Folate reductase (FOLR2), EC 1.5.1.3
   NADPH + Folate -> 7,8-Dihydrofolate + NADP+  (cytosol)
   Genes: WP_014079057.1